One subsystem of Result_N_pharaonis_iOG654 (ankueken/SCC), a genome-scale metabolic model of an organism or community that the file does not name: 19 reactions.
The model file names no subsystems; reactions are grouped by the subsystem or pathway that their identifiers have in BiGG, VMH, KEGG or MetaCyc, so a group may be only a fragment of its pathway.

- ATP + tRNA(Tyr) + L-Tyrosine => Pyrophosphate + L-Tyrosyl-tRNA(Tyr) + AMP + H+. 6.1.1.1, no gene assigned.
- ATP + L-Alanine + tRNA(Ala) => Pyrophosphate + AMP + L-Alanyl-tRNA + H+. L-Alanine:tRNA(Ala) ligase (AMP-forming), no gene assigned.
- ATP + L-Valine + tRNA(Val) => Pyrophosphate + L-Valyl-tRNA(Val) + AMP + H+. 6.1.1.9, no gene assigned.
- ATP + L-Proline + tRNA(Pro) => Pyrophosphate + L-Prolyl-tRNA(Pro) + AMP + H+. 6.1.1.15, no gene assigned.
- ATP + tRNA(Ser) + L-Serine => Pyrophosphate + L-Seryl-tRNA(Ser) + AMP + H+. L-Serine:tRNA(Ser) ligase (AMP-forming), no gene assigned.
- ATP + L-Threonine + tRNA(Thr) => Pyrophosphate + L-Threonyl-tRNA(Thr) + AMP + H+. L-Threonine:tRNA(Thr) ligase (AMP-forming), no gene assigned.
- ATP + tRNA(Trp) + L-Tryptophan => Pyrophosphate + L-Tryptophanyl-tRNA(Trp) + AMP + H+. 6.1.1.2, no gene assigned.
- ATP + tRNA(Phe) + L-Phenylalanine => Pyrophosphate + L-Phenylalanyl-tRNA(Phe) + AMP + H+. 6.1.1.20, no gene assigned.
- ATP + tRNA(Met) + L-Methionine => Pyrophosphate + L-Methionyl-tRNA + AMP + H+. L-Methionine:tRNAMet ligase (AMP-forming), no gene assigned.
- ATP + L-Lysine + tRNA(Lys) => Pyrophosphate + L-Lysyl-tRNA + AMP + H+. 6.1.1.6, no gene assigned.
- L-Histidine + ATP + tRNA(His) => Pyrophosphate + L-Histidyl-tRNA(His) + AMP + H+. 6.1.1.21, no gene assigned.
- ATP + Glycine + tRNA(Gly) => Pyrophosphate + Glycyl-tRNA(Gly) + AMP + H+. Glycine:tRNA(Gly) ligase (AMP-forming), no gene assigned.
- L-Leucine + ATP + tRNA(Leu) => Pyrophosphate + AMP + L-Leucyl-tRNA + H+. 6.1.1.4, no gene assigned.
- L-Isoleucine + ATP + tRNA(Ile) => Pyrophosphate + L-Isoleucyl-tRNA(Ile) + AMP + H+. 6.1.1.5, no gene assigned.
- ATP + L-Cysteine + tRNA(Cys) => Pyrophosphate + L-Cysteinyl-tRNA(Cys) + AMP + H+. L-Cysteine:tRNA(Cys) ligase (AMP-forming), no gene assigned.
- ATP + L-Glutamate + tRNA(Gln) => Pyrophosphate + L-Glutamyl-tRNA(Gln) + AMP + H+. L-Glutamate:tRNA(Gln) ligase (AMP-forming), no gene assigned.
- ATP + L-Aspartate + tRNA(Asn) => Pyrophosphate + L-Aspartyl-tRNA(Asn) + AMP + H+. L-Aspartate:tRNAAsp ligase (AMP-forming), no gene assigned.
- ATP + L-Arginine + tRNA(Arg) => Pyrophosphate + L-Arginyl-tRNA(Arg) + AMP + H+. 6.1.1.19, no gene assigned.
- ATP + L-Aspartate + tRNA(Asp) => Pyrophosphate + L-Aspartyl-tRNA(Asp) + AMP + H+. L-Aspartate:tRNA(Asp) ligase (AMP-forming), no gene assigned.

Subsystem: Aminoacyl-tRNA biosynthesis